# Pantothenate and CoA biosynthesis - Glaesserella parasuis ZJ0906
KEGG pathway hpaz00770
Organism: Glaesserella parasuis ZJ0906 (Prokaryotes > Bacteria > other Gammaproteobacteria > Glaesserella)
Derived from the reference map by orthology, which does not show that the pathway is active here.
Class: Metabolism > Metabolism of cofactors and vitamins

[Coenzyme A biosynthesis, pantothenate => CoA (module M00120, complete in this genome)]
Step 1: Pantothenate => D-4'-Phosphopantothenate. ATP + Pantothenate <=> ADP + D-4'-Phosphopantothenate (R03018, EC 2.7.1.33). Catalysed by type I pantothenate kinase: K756_00515.
Step 2: D-4'-Phosphopantothenate => (R)-4'-Phosphopantothenoyl-L-cysteine. CTP + D-4'-Phosphopantothenate + L-Cysteine <=> CMP + Diphosphate + (R)-4'-Phosphopantothenoyl-L-cysteine (R04231, EC 6.3.2.5). Catalysed by phosphopantothenoylcysteine decarboxylase / phosphopantothenate---cysteine ligase: K756_08760.
Step 3: (R)-4'-Phosphopantothenoyl-L-cysteine => Pantetheine 4'-phosphate. (R)-4'-Phosphopantothenoyl-L-cysteine <=> Pantetheine 4'-phosphate + CO2 (R03269, EC 4.1.1.36). Catalysed by phosphopantothenoylcysteine decarboxylase / phosphopantothenate---cysteine ligase: K756_08760.
Step 4: Pantetheine 4'-phosphate <=> Dephospho-CoA. ATP + Pantetheine 4'-phosphate <=> Diphosphate + Dephospho-CoA (R03035, EC 2.7.7.3). Catalysed by pantetheine-phosphate adenylyltransferase: coaD (K756_10250).
Step 5: Dephospho-CoA => CoA. ATP + Dephospho-CoA <=> ADP + CoA (R00130, EC 2.7.1.24). Catalysed by dephospho-CoA kinase: coaE (K756_02075).

[Further reactions]
- L-Valine <=> 3-Methyl-2-oxobutanoic acid. L-Valine + 2-Oxoglutarate <=> 3-Methyl-2-oxobutanoic acid + L-Glutamate (R01214, EC 2.6.1.42). Catalysed by branched-chain amino acid aminotransferase: K756_08135.
- Pantetheine 4'-phosphate <=> Dephospho-CoA. Dephospho-CoA + H2O <=> Pantetheine 4'-phosphate + AMP (R03036, EC 3.6.1.9). Catalysed by nucleoside triphosphate diphosphatase: K756_04820.
- CoA + Apo-[acyl-carrier protein] => Acyl-carrier protein + Adenosine 3',5'-bisphosphate. CoA + Apo-[acyl-carrier protein] <=> Adenosine 3',5'-bisphosphate + Acyl-carrier protein (R01625, EC 2.7.8.-). Catalysed by 4'-phosphopantetheinyl transferase: K756_10265.
- Pyruvate => (S)-2-Acetolactate. (S)-2-Acetolactate + CO2 <=> 2 Pyruvate (R00226, EC 2.2.1.6). Catalysed by acetolactate synthase I/II/III large subunit: K756_06355, K756_07000; acetolactate synthase I/III small subunit: ilvH (K756_07005); acetolactate synthase II small subunit: ilvM (K756_06350).
- (S)-2-Acetolactate => (R)-2,3-Dihydroxy-3-methylbutanoate. (R)-2,3-Dihydroxy-3-methylbutanoate + NADP+ <=> (S)-2-Acetolactate + NADPH + H+ (R04439, EC 1.1.1.86). Catalysed by ketol-acid reductoisomerase: K756_00020.
- (R)-2,3-Dihydroxy-3-methylbutanoate => 3-Methyl-2-oxobutanoic acid. (R)-2,3-Dihydroxy-3-methylbutanoate <=> 3-Methyl-2-oxobutanoic acid + H2O (R04441, EC 4.2.1.9). Catalysed by dihydroxy-acid dehydratase: K756_02825.
- Pantetheine => Pantetheine 4'-phosphate. ATP + Pantetheine <=> ADP + Pantetheine 4'-phosphate (R02971, EC 2.7.1.33). Catalysed by type I pantothenate kinase: K756_00515.
- N-((R)-Pantothenoyl)-L-cysteine => (R)-4'-Phosphopantothenoyl-L-cysteine. ATP + N-((R)-Pantothenoyl)-L-cysteine <=> ADP + (R)-4'-Phosphopantothenoyl-L-cysteine (R04391, EC 2.7.1.33). Catalysed by type I pantothenate kinase: K756_00515.

[Modules complete in this genome]
- Valine/isoleucine biosynthesis, pyruvate => valine / 2-oxobutanoate => isoleucine (M00019)
- Coenzyme A biosynthesis, pantothenate => CoA (M00120)
